A KEGG organism pathway
Organism: Azospirillum sp. B510 (Prokaryotes > Bacteria > Alphaproteobacteria > Azospirillum)
The steps and any description are KEGG's general ones. This genome's genes are matched to them by orthology.
Only part of this genome's gene assignments is listed here.

## Genes
* rpoA (AZL_018760): DNA-directed RNA polymerase subunit alpha [K03040; EC 2.7.7.6]
* rpoB (AZL_005720): DNA-directed RNA polymerase subunit beta [K03043; EC 2.7.7.6]
* rpoC (AZL_005730): DNA-directed RNA polymerase subunit beta' [K03046; EC 2.7.7.6]
* rpoZ (AZL_011770): DNA-directed RNA polymerase subunit omega [K03060; EC 2.7.7.6]

Name of this pathway: RNA polymerase - Azospirillum sp. B510
KEGG pathway azl03020
Class: Genetic Information Processing > Transcription
